One subsystem of panLactobacillus_iners (korem-lab/pymgpipe), a genome-scale metabolic model of an organism or community that the file does not name: 7 reactions.

reaction | equation | compartment | EC | gene rule | PMID
Alanine Racemase | L-alanine <=> D-alanine | cytosol | 5.1.1.1 | - | -
D-alanine--D-alanine ligase (EC 6.3.2.4) | 2 D-alanine + ATP => ADP + D-Alanyl-D-alanine + H+ + phosphate | cytosol | - | - | -
Argininosuccinate Lyase | N(omega)-(L-Arginino)succinate <=> L-arginine + Fumarate | cytosol | 4.3.2.1 | - | -
N-Acetyl-L-Aspartate Amidohydrolase | N-acetyl-L-aspartate(2-) + H2O => Acetate + L-aspartate | cytosol | 3.5.1.14, 3.5.1.15 | - | -
Asparagine Synthase (Glutamine-Hydrolysing) | L-aspartate + ATP + L-glutamine + H2O => AMP + L-asparagine + L-glutamate + H+ + Diphosphate | cytosol | 6.3.5.4 | - | -
Aspartate Transaminase | 2-Oxoglutarate + L-aspartate <=> L-glutamate + Oxaloacetate | cytosol | 2.6.1.1 | - | -
asparagine synthetase | L-aspartate + ATP + Ammonium => AMP + L-asparagine + H+ + Diphosphate | cytosol | 6.3.1.1, 6.3.5.4 | - | -

Subsystem: Alanine and aspartate metabolism